EMBL GEMs Eubacterium ramulus ATCC 29099: Transport, Outer Membrane Porin
Organism: Eubacterium ramulus ATCC 29099
30 reactions and 1 gene.
The model file names no subsystems; reactions are grouped by the subsystem or pathway that their identifiers have in BiGG, VMH, KEGG or MetaCyc, so a group may be only a fragment of its pathway.

1. Acetoacetate transport via diffusion (extracellular to periplasm) (ACACtex)
   Acetoacetate [extracellular space] ⇌ Acetoacetate [periplasm]

2. Adenine transport via diffusion (extracellular to periplasm) (ADEtex)
   Adenine [extracellular space] ⇌ Adenine [periplasm]

3. Agmatine transport via diffusion (extracellular to periplasm) (AGMtex)
   Agmatine [extracellular space] ⇌ Agmatine [periplasm]

4. L-arginine transport via diffusion (extracellular to periplasm) (ARGtex)
   L-Arginine [extracellular space] ⇌ L-Arginine [periplasm]

5. L-aspartate transport via diffusion (extracellular to periplasm) (ASPtex)
   L-Aspartate [extracellular space] ⇌ L-Aspartate [periplasm]

6. Cadmium (Cd+2) transport via diffusion (extracellular to periplasm) (CD2tex)
   Cadmium [extracellular space] ⇌ Cadmium [periplasm]

7. Chloride (Cl-1) transport via diffusion (extracellular to periplasm) (CLtex)
   Chloride [extracellular space] ⇌ Chloride [periplasm]

8. Cytosine transport via diffusion (extracellular to periplasm) (CSNtex)
   Cytosine [extracellular space] ⇌ Cytosine [periplasm]

9. Copper (Cu+2) transport via diffusion (extracellular to periplasm) (CU2tex)
   Cu2+ [extracellular space] ⇌ Cu2+ [periplasm]

10. Iron (III) transport via diffusion (extracellular to periplasm) (FE3tex)
   Fe3+ [extracellular space] ⇌ Fe3+ [periplasm]

11. Formamide transport via diffusion extracellular to periplasm (FOAMtex)
   Formamide [extracellular space] ⇌ Formamide [periplasm]

12. D-fructose transport via diffusion (extracellular to periplasm) (FRUtex)
   D-Fructose [extracellular space] ⇌ D-Fructose [periplasm]

13. D-galactose transport via diffusion (extracellular to periplasm) (GALtex)
   D-Galactose [extracellular space] ⇌ D-Galactose [periplasm]

14. Glucose transport via diffusion (extracellular to periplasm) (GLCtex)
   D-Glucose [extracellular space] ⇌ D-Glucose [periplasm]

15. H2O transport via diffusion (extracellular to periplasm) (H2Otex)
   H2O [extracellular space] ⇌ H2O [periplasm]
   Genes: none (spontaneous)

16. Hexanoate transport via diffusion (extracellular to periplasm) (HXAtex)
   Hexanoate (n-C6:0) [extracellular space] ⇌ Hexanoate (n-C6:0) [periplasm]

17. Potassium transport via diffusion (extracellular to periplasm) (Ktex)
   Potassium [extracellular space] ⇌ Potassium [periplasm]

18. L-alanyl-L-glutamate transport via diffusion (extracellular to periplasm) (LALALGLUtex)
   L-alanine-L-glutamate [extracellular space] ⇌ L-alanine-L-glutamate [periplasm]

19. Lactose transport via diffusion (extracellular to periplasm) (LCTStex)
   Lactose [extracellular space] ⇌ Lactose [periplasm]

20. Magnesium (Mg+2) transport via diffusion (extracellular to periplasm) (MG2tex)
   Magnesium [extracellular space] ⇌ Magnesium [periplasm]

21. Ammonia transport via diffusion (extracellular to periplasm) (NH4tex)
   Ammonium [extracellular space] ⇌ Ammonium [periplasm]
   Genes: none (spontaneous)

22. Nitrite transport via diffusion (extracellular to periplasm) (NO2tex)
   Nitrite [extracellular space] ⇌ Nitrite [periplasm]

23. Pantothenate transport via diffusion (extracellular to periplasm) (PNTOtex)
   (R)-Pantothenate [extracellular space] ⇌ (R)-Pantothenate [periplasm]

24. Propionate transport via diffusion (PPAtex)
   Propionate (n-C3:0) [extracellular space] ⇌ Propionate (n-C3:0) [periplasm]

25. L-proline transport via diffusion (extracellular to periplasm) (PROtex)
   L-Proline [extracellular space] ⇌ L-Proline [periplasm]

26. Psicoselysine transporter via diffusion (extracellular) (PSCLYStex)
   Psicoselysine [extracellular space] ⇌ Psicoselysine [periplasm]

27. Raffinose transport transport via diffusion extracellular to periplasm (RAFFtex)
   Raffinose [extracellular space] ⇌ Raffinose [periplasm]
   Genes: WP_021740526.1

28. Xanthine transport via diffusion (extracellular to periplasm) (XANtex)
   Xanthine [extracellular space] ⇌ Xanthine [periplasm]

29. L-xylulose transport via diffusion (extracellular to periplasm) (XYLUtex)
   L-Xylulose [extracellular space] ⇌ L-Xylulose [periplasm]

30. Zinc (Zn+2) transport via diffusion (extracellular to periplasm) (Zn2tex)
   Zinc [extracellular space] ⇌ Zinc [periplasm]